Unconfirmed_Organism:___SEED_model (rprops/Ramlibacter--CW): alpha-Linolenic acid metabolism
Organism: an organism or community that the file does not name
3 reactions and 5 genes.
The model file names no subsystems; reactions are grouped by the subsystem or pathway that their identifiers have in BiGG, VMH, KEGG or MetaCyc, so a group may be only a fragment of its pathway.

- NAD + 3-Hydroxy-OPC8-CoA ⇌ NADH + H+ + 3-Oxo-OPC8-CoA in the cytosol_0. rxn07680 (EC 1.1.1.211, 1.1.1.35), encoded by Ga0182879_104747 or Ga0182879_101695 or Ga0182879_109358 or Ga0182879_101437 or Ga0182879_109159.
- NAD + 3-Hydroxy-OPC4-CoA ⇌ NADH + H+ + 3-Oxo-OPC4-CoA in the cytosol_0. rxn07688 (EC 1.1.1.211, 1.1.1.35), encoded by Ga0182879_101437 or Ga0182879_109159 or Ga0182879_104747 or Ga0182879_101695 or Ga0182879_109358.
- NAD + 3-Hydroxy-OPC6-CoA ⇌ NADH + H+ + 3-Oxo-OPC6-CoA in the cytosol_0. rxn07684 (EC 1.1.1.211, 1.1.1.35), encoded by Ga0182879_109358 or Ga0182879_104747 or Ga0182879_101695 or Ga0182879_109159 or Ga0182879_101437.